One subsystem of Gut microbiome atlas model msp_0582, a genome-scale metabolic model of [Clostridium] sp. CAG:632 (metagenomic species pangenome msp_0582): 6 reactions.
The model file names no subsystems; reactions are grouped by the subsystem or pathway that their identifiers have in BiGG, VMH, KEGG or MetaCyc, so a group may be only a fragment of its pathway.

- NADPH + H+ + 3-Oxostearoyl-CoA => NADP + 3-Hydroxystearoyl-CoA in the cytosol. rxn07573 (EC 1.1.1.-), no gene assigned.
- H2O + strcoa => CoA + H+ + ocdca in the cytosol. fatty-acid-CoA thioesterase (octadecanoate) (EC 3.1.2.2), no gene assigned.
- H2O + Oleoyl-CoA => CoA + H+ + Oleate in the cytosol. Oleoyl-CoA hydrolase (EC 3.1.2.2), no gene assigned.
- H2O + Linoleoyl-CoA => CoA + H+ + Linoleate in the cytosol. Linoleoyl-CoA hydrolase (EC 3.1.2.2), no gene assigned.
- H2O + alpha-Linolenoyl-CoA => CoA + H+ + Linolenate in the cytosol. rxn11713 (EC 3.1.2.2), no gene assigned.
- H2O + gamma-Linolenoyl-CoA => CoA + H+ + Gamolenic acid in the cytosol. rxn11716 (EC 3.1.2.2), no gene assigned.

Subsystem: Biosynthesis of unsaturated fatty acids